# Aminobenzoate degradation - Tolypothrix sp. PCC 7601
KEGG pathway toi00627
Organism: Tolypothrix sp. PCC 7601 (Prokaryotes > Bacteria > Cyanobacteriota > Tolypothrix)
Genes are placed on KEGG's reference pathway by orthology. The organism may not use every step.
Only part of this genome's gene assignments is listed here.
Class: Metabolism > Xenobiotics biodegradation and metabolism

Reactions
- Benzoyl phosphate => Benzoate. Benzoyl phosphate + H2O <=> Benzoate + Orthophosphate (R01421, EC 3.6.1.7). Catalysed by acylphosphatase: HG267_32795.
- 4-Hydroxyphenylglyoxylate => 4-Hydroxybenzaldehyde. 4-Hydroxyphenylglyoxylate <=> 4-Hydroxybenzaldehyde + CO2 (R02672, EC 4.1.1.7). Catalysed by benzoylformate decarboxylase: HG267_09365.
- alpha-Oxo-benzeneacetic acid => Benzaldehyde. alpha-Oxo-benzeneacetic acid <=> Benzaldehyde + CO2 (R01764, EC 4.1.1.7). Catalysed by benzoylformate decarboxylase: HG267_09365.
- Phenol => 4-Hydroxybenzoate. 4-Hydroxybenzoate <=> Phenol + CO2 (R01238, EC 4.1.1.61). Catalysed by flavin prenyltransferase: HG267_09990.
- Benzamide => Benzoate. Benzamide + H2O <=> Benzoate + Ammonia (R05590, EC 3.5.1.4). Catalysed by amidase: HG267_26580.
